Pathway: Exopolysaccharide biosynthesis - Agathobacter rectalis M104/1
KEGG pathway era00543
Organism: Agathobacter rectalis M104/1 (Prokaryotes > Bacteria > Clostridia > Agathobacter)
Genes are placed on KEGG's reference pathway by orthology. The organism may not use every step.
Class: Metabolism > Glycan biosynthesis and metabolism

Extracellular polysaccharides or exopolysaccharides (EPS) are diverse macromolecules synthesized by microorganisms and secreted into the surrounding environment. Major parts of biofilms for bacterial communities are formed by exopolysaccharides, such as colonic acid, alginate, Psl polysaccharide, poly-N-acetyl-glucosamine and vibrio polysaccharide. Other examples of EPSs include amylovoran and stewartan in plant-pathogenic bacteria, as well as industrially used xanthan.

Genes:
ERE_11090: Uncharacterized conserved protein [K16710]
ERE_11890: Predicted membrane protein involved in D-alanine export [K19294]
ERE_05640: serine O-acetyltransferase [K00640; EC 2.3.1.30]
ERE_11130: hypothetical protein [K00640; EC 2.3.1.30]
